blankName (saracardoso/Metabolic_Models): genome-scale metabolic model of Homo sapiens
File 33_scrEXT012_Proliferative CD4 Tcells.xml.gz in the GitHub repository saracardoso/Metabolic_Models.

The model has 11894 reactions, 7131 metabolites and 3052 genes. Metabolites by compartment: cytosol 2708, extracellular 1599, mitochondria 817, endoplasmic reticulum 783, peroxisome 422, lysosome 395, Golgi apparatus 286, nucleus 120, inner mitochondria 1.

Subsystems (reactions, genes):
- Transport reactions: 4034, 586
- Exchange/demand reactions: 1497, 0
- Drug metabolism: 572, 55
- Fatty acid oxidation: 455, 65
- Peptide metabolism: 242, 0
- Bile acid biosynthesis: 230, 97
- Formation and hydrolysis of cholesterol esters: 173, 4
- Leukotriene metabolism: 169, 205
- Carnitine shuttle (endoplasmic reticular): 131, 7
- Xenobiotics metabolism: 122, 98
- Sphingolipid metabolism: 120, 134
- Nucleotide metabolism: 118, 159
- Arachidonic acid metabolism: 118, 107
- Carnitine shuttle (mitochondrial): 112, 8
- Phenylalanine, tyrosine and tryptophan biosynthesis: 106, 109
- Purine metabolism: 104, 138
- Glycerophospholipid metabolism: 94, 109
- Inositol phosphate metabolism: 87, 108
- N-glycan metabolism: 84, 69
- Keratan sulfate degradation: 76, 13
- Omega-3 fatty acid metabolism: 75, 53
- Glycerolipid metabolism: 74, 66
- Pyrimidine metabolism: 73, 75
- Steroid metabolism: 73, 92
- Fatty acid activation (cytosolic): 67, 17
- Arginine and proline metabolism: 65, 53
- Glycine, serine and threonine metabolism: 63, 50
- Retinol metabolism: 63, 99
- Fatty acid biosynthesis: 62, 22
- Acyl-CoA hydrolysis: 62, 8
- Estrogen metabolism: 62, 71
- Folate metabolism: 62, 18
- Prostaglandin biosynthesis: 61, 39
- Beta oxidation of even-chain fatty acids (mitochondrial): 59, 13
- Keratan sulfate biosynthesis: 59, 22
- Cholesterol metabolism: 57, 31
- Carnitine shuttle (cytosolic): 56, 3
- Fatty acid activation (endoplasmic reticular): 55, 11
- Tyrosine metabolism: 53, 40
- Miscellaneous: 53, 68
- Valine, leucine, and isoleucine metabolism: 52, 48
- Beta oxidation of even-chain fatty acids (peroxisomal): 50, 9
- Blood group biosynthesis: 49, 16
- Tricarboxylic acid cycle and glyoxylate/dicarboxylate metabolism: 47, 53
- Chondroitin / heparan sulfate biosynthesis: 45, 44
- Vitamin E metabolism: 45, 55
- Chondroitin sulfate degradation: 44, 17
- Glycolysis / Gluconeogenesis: 40, 81
- Cysteine and methionine metabolism: 40, 39
- Glycosphingolipid biosynthesis-lacto and neolacto series: 40, 25
- Omega-6 fatty acid metabolism: 39, 38
- Starch and sucrose metabolism: 38, 31
- Beta oxidation of unsaturated fatty acids (n-9) (peroxisomal): 38, 9
- Beta oxidation of odd-chain fatty acids (mitochondrial): 38, 12
- Alanine, aspartate and glutamate metabolism: 37, 37
- Lysine metabolism: 37, 46
- Protein degradation: 35, 21
- Pyruvate metabolism: 33, 47
- Bile acid recycling: 33, 16
- Amino sugar and nucleotide sugar metabolism: 32, 31
- Fatty acid biosynthesis (unsaturated): 32, 15
- Glycosphingolipid biosynthesis-ganglio series: 32, 24
- Nicotinate and nicotinamide metabolism: 32, 48
- Fatty acid biosynthesis (even-chain): 30, 6
- Eicosanoid metabolism: 30, 32
- Heparan sulfate degradation: 30, 13
- Pentose phosphate pathway: 29, 29
- Fatty acid biosynthesis (odd-chain): 29, 1
- Linoleate metabolism: 29, 61
- Androgen metabolism: 29, 23
- Glycosylphosphatidylinositol (GPI)-anchor biosynthesis: 29, 25
- Vitamin D metabolism: 28, 10
- Cholesterol biosynthesis 1 (Bloch pathway): 27, 21
- Biopterin metabolism: 27, 12
- Pool reactions: 25, 19
- Protein assembly: 24, 13
- Beta oxidation of poly-unsaturated fatty acids (mitochondrial): 22, 11
- Galactose metabolism: 21, 29
- Propanoate metabolism: 21, 45
- Acylglycerides metabolism: 21, 39
- Beta oxidation of phytanic acid (peroxisomal): 21, 24
- Beta oxidation of unsaturated fatty acids (n-9) (mitochondrial): 21, 14
- Glycosphingolipid metabolism: 21, 78
- Isolated: 21, 474
- Aminoacyl-tRNA biosynthesis: 20, 20
- Fatty acid elongation (even-chain): 20, 15
- O-glycan metabolism: 19, 33
- Beta oxidation of di-unsaturated fatty acids (n-6) (peroxisomal): 19, 11
- Beta oxidation of di-unsaturated fatty acids (n-6) (mitochondrial): 19, 16
- Pantothenate and CoA biosynthesis: 19, 15
- Porphyrin metabolism: 18, 18
- Fructose and mannose metabolism: 17, 27
- Glutathione metabolism: 17, 33
- Beta oxidation of unsaturated fatty acids (n-7) (mitochondrial): 17, 14
- Cholesterol biosynthesis 3 (Kandustch-Russell pathway): 16, 9
- Pentose and glucuronate interconversions: 15, 13
- Histidine metabolism: 15, 45
- Tryptophan metabolism: 14, 19
- Biotin metabolism: 14, 4
- Beta-alanine metabolism: 13, 19
- Beta oxidation of branched-chain fatty acids (mitochondrial): 13, 10
- Serotonin and melatonin biosynthesis: 13, 29
- Metabolism of other amino acids: 12, 9
- Fatty acid elongation (odd-chain): 12, 15
- Fatty acid desaturation (even-chain): 12, 6
- Dietary fiber binding: 12, 0
- Glucocorticoid biosynthesis: 11, 8
- Ascorbate and aldarate metabolism: 11, 8
- Vitamin B6 metabolism: 11, 8
- Oxidative phosphorylation: 10, 100
- ROS detoxification: 10, 4
- Terpenoid backbone biosynthesis: 10, 8
- Glycosphingolipid biosynthesis-globo series: 10, 13
- Ubiquinone synthesis: 10, 3
- Artificial reactions: 9, 0
- Protein modification: 8, 205
- Sulfur metabolism: 8, 7
- C5-branched dibasic acid metabolism: 8, 3
- Carnitine shuttle (peroxisomal): 8, 7
- Beta oxidation of unsaturated fatty acids (n-7) (peroxisomal): 8, 9
- Ether lipid metabolism: 8, 40
- Phosphatidylinositol phosphate metabolism: 8, 9
- Butanoate metabolism: 7, 18
- Riboflavin metabolism: 6, 13
- Thiamine metabolism: 6, 3
- Vitamin A metabolism: 6, 7
- Phenylalanine metabolism: 6, 3
- Cholesterol biosynthesis 2: 4, 3
- Heme synthesis: 4, 2
- Vitamin B12 metabolism: 3, 2
- Heme degradation: 3, 3
- CoA synthesis: 3, 1
- Fatty acid desaturation (odd-chain): 2, 2
- Urea cycle: 2, 1
- Hippurate metabolism: 2, 0
- Lipoic acid metabolism: 1, 1
- Beta oxidation of odd-chain fatty acids (peroxisomal): 1, 0
- Vitamin C metabolism: 1, 0
- Vitamin B2 metabolism: 1, 1
- CoA catabolism: 1, 0

Biomass reaction Protein pool for biomass reaction: 0.0721 glycyl-tRNA(gly) + 0.0801 L-alanyl-tRNA(ala) + 0.0512 L-arginyl-tRNA(arg) + 0.0375 L-asparaginyl-tRNA(asn) + 0.0556 L-aspartyl-tRNA(asp) + 0.0183 L-cysteinyl-tRNA(cys) + 0.0428 L-glutaminyl-tRNA(gln) + 0.0783 L-glutamyl-tRNA(glu) + 0.0228 L-histidyl-tRNA(his) + 0.0442 L-isoleucyl-tRNA(ile) + 0.0911 L-leucyl-tRNA(leu) + 0.0719 L-lysyl-tRNA(lys) + 0.0222 L-methionyl-tRNA(met) + 0.0368 L-phenylalanyl-tRNA(phe) + 0.051 L-prolyl-tRNA(pro) + 0.0661 L-seryl-tRNA(ser) + 0.0535 L-threonyl-tRNA(thr) + 0.0098 L-tryptophanyl-tRNA(trp) + 0.0281 L-tyrosyl-tRNA(tyr) + 0.0667 L-valyl-tRNA(val) => 0.0801 tRNA(ala) + 0.0512 tRNA(arg) + 0.0375 tRNA(asn) + 0.0556 tRNA(asp) + 0.0183 tRNA(cys) + 0.0428 tRNA(gln) + 0.0783 tRNA(glu) + 0.0721 tRNA(gly) + 0.0228 tRNA(his) + 0.0442 tRNA(ile) + 0.0911 tRNA(leu) + 0.0719 tRNA(lys) + 0.0222 tRNA(met) + 0.0368 tRNA(phe) + 0.051 tRNA(pro) + 0.0661 tRNA(ser) + 0.0535 tRNA(thr) + 0.0098 tRNA(trp) + 0.0281 tRNA(tyr) + 0.0667 tRNA(val) + protein pool biomass

Biomass reaction Lipid pool for biomass reaction: 0.1155 cholesterol + 0.0115 cholesterol-ester pool + 0.0205 CL pool + 0.5029 PC-LD pool + 0.1905 PE-LD pool + 0.0692 PI pool + 0.019 PS-LD pool + 0.0613 SM pool + 0.0096 PG-CL pool => lipid pool biomass